Reactions with no subsystem in an organism or community that the file does not name
Subsystem of iUMNK88_1353 (pascalaldo/bigg_models_data), a genome-scale metabolic model of an organism or community that the file does not name. It holds 17 reactions and 22 genes.

1. DsbC:glutathione thiotransferase
   protein disulfide isomerase II (oxidized) + 2 Reduced glutathione => protein disulfide isomerase II (reduced) + Oxidized glutathione  (periplasm)
   Genes: UMNK88_3586

2. DsbD reductase
   fused thiol:disulfide interchange protein (oxidized) + Reduced thioredoxin => fused thiol:disulfide interchange protein (reduced) + Oxidized thioredoxin  (cytosol)
   Genes: (UMNK88_5074 and UMNK88_3235) or (UMNK88_5074 and UMNK88_4590)

3. DsbG:glutathione thiotransferase
   periplasmic disulfide isomerase/thiol-disulphide oxidase (oxidized) + 2 Reduced glutathione => periplasmic disulfide isomerase/thiol-disulphide oxidase (reduced) + Oxidized glutathione  (periplasm)
   Genes: UMNK88_639

4. glutaredoxin reductase, EC 1.8.4.2
   glutaredoxin (oxidized) + 2 Reduced glutathione => glutaredoxin (reduced) + Oxidized glutathione  (cytosol)
   Genes: UMNK88_1331 or UMNK88_4397 or UMNK88_2114 or UMNK88_942

5. L-Lactate dehydrogenase (ubiquinone)
   L-Lactate + Ubiquinone-8 => Pyruvate + Ubiquinol-8  (cytosol)
   Genes: UMNK88_4392 or (UMNK88_353 and UMNK88_354 and UMNK88_355)

6. L-Lactate dehydrogenase (menaquinone)
   L-Lactate + Menaquinone 8 => Menaquinol 8 + Pyruvate  (cytosol)
   Genes: UMNK88_4392 or (UMNK88_353 and UMNK88_354 and UMNK88_355)

7. E. coli biomass objective function (iJO1366) - WT - with 53.95 GAM estimate
   0.000223 10-Formyltetrahydrofolate [cytosol] + 0.000223 2-Demethylmenaquinol 8 [cytosol] + 2.5e-05 [2Fe-2S] iron-sulfur cluster [cytosol] + 0.000248 [4Fe-4S] iron-sulfur cluster [cytosol] + 0.000223 5-Methyltetrahydrofolate [cytosol] + 0.000279 Acetyl-CoA [cytosol] + 0.000223 Adenosylcobalamin [cytosol] + 0.499149 L-Alanine [cytosol] + 0.000223 S-Adenosyl-L-methionine [cytosol] + 0.28742 L-Arginine [cytosol] + 0.234232 L-Asparagine [cytosol] + 0.234232 L-Aspartate [cytosol] + 54.12 ATP [cytosol] + 0.000116 bis-molybdopterin guanine dinucleotide [cytosol] + 2e-06 Biotin [cytosol] + 0.004952 Calcium [cytosol] + 0.000223 chorismate [cytosol] + 0.004952 Chloride [cytosol] + 0.002944 cardiolipin (tetrahexadecanoyl, n-C16:0) [periplasm] + 0.00229 cardiolipin (tetrahexadec-9-enoyl, n-C16:1) [periplasm] + 0.00118 cardiolipin (tetraoctadec-11-enoyl, n-C18:1) [periplasm] + 0.000168 CoA [cytosol] + 2.4e-05 Co2+ [cytosol] + 0.008151 core oligosaccharide lipid A [extracellular space] + 0.129799 CTP [cytosol] + 0.000674 Cu2+ [cytosol] + 0.088988 L-Cysteine [cytosol] + 0.024805 dATP [cytosol] + 0.025612 dCTP [cytosol] + 0.025612 dGTP [cytosol] + 0.024805 dTTP [cytosol] + 0.000223 Enterochelin [cytosol] + 0.000223 FAD [cytosol] + 0.006388 Fe2+ [cytosol] + 0.007428 Fe3+ [cytosol] + 0.255712 L-Glutamine [cytosol] + 0.255712 L-Glutamate [cytosol] + 0.595297 Glycine [cytosol] + 0.154187 Glycogen [cytosol] + 0.000223 Reduced glutathione [cytosol] + 0.209121 GTP [cytosol] + 48.7529 H2O [cytosol] + 0.000223 Heme O [cytosol] + 0.092056 L-Histidine [cytosol] + 0.282306 L-Isoleucine [cytosol] + 0.18569 potassium [cytosol] + 0.437778 L-Leucine [cytosol] + 3e-06 lipoate (protein bound) [cytosol] + 0.333448 L-Lysine [cytosol] + 3.1e-05 Malonyl-CoA [cytosol] + 0.149336 L-Methionine [cytosol] + 0.008253 magnesium [cytosol] + 0.000223 5,10-Methylenetetrahydrofolate [cytosol] + 0.000658 Mn2+ [cytosol] + 7e-06 Molybdate [cytosol] + 7e-06 molybdopterin cytosine dinucleotide [cytosol] + 7e-06 molybdopterin guanine dinucleotide [cytosol] + 0.000223 Menaquinol 8 [cytosol] + 0.001345 two linked disacharide tripeptide murein units (uncrosslinked, middle of chain) [periplasm] + 0.000605 two disacharide linked murein units, tripeptide crosslinked tetrapeptide (A2pm->D-ala) (middle of chain) [periplasm] + 0.005381 two linked disacharide tetrapeptide murein units (uncrosslinked, middle of chain) [periplasm] + 0.005448 two disacharide linked murein units, tetrapeptide corsslinked tetrapeptide (A2pm->D-ala) (middle of chain) [periplasm] + 0.000673 three disacharide linked murein units (tetrapeptide crosslinked tetrapeptide (A2pm->D-ala) & tetrapeptide corsslinked tetrapeptide (A2pm->D-ala)) (middle of chain) [periplasm] + 0.001787 NAD+ [cytosol] + 4.5e-05 NADH [cytosol] + 0.000112 NADP+ [cytosol] + 0.000335 NADPH [cytosol] + 0.012379 Ammonium [cytosol] + 0.000307 nickel [cytosol] + 0.012366 phosphatidylethanolamine (dihexadecanoyl, n-C16:0) [cytosol] + 0.031798 phosphatidylethanolamine (dihexadecanoyl, n-C16:0) [periplasm] + 0.009618 phosphatidylethanolamine (dihexadec-9enoyl, n-C16:1) [cytosol] + 0.024732 phosphatidylethanolamine (dihexadec-9enoyl, n-C16:1) [periplasm] + 0.004957 phosphatidylethanolamine (dioctadec-11-enoyl, n-C18:1) [cytosol] + 0.012747 phosphatidylethanolamine (dioctadec-11-enoyl, n-C18:1) [periplasm] + 0.005707 Phosphatidylglycerol (dihexadecanoyl, n-C16:0) [cytosol] + 0.004892 Phosphatidylglycerol (dihexadecanoyl, n-C16:0) [periplasm] + 0.004439 Phosphatidylglycerol (dihexadec-9-enoyl, n-C16:1) [cytosol] + 0.003805 Phosphatidylglycerol (dihexadec-9-enoyl, n-C16:1) [periplasm] + 0.002288 Phosphatidylglycerol (dioctadec-11-enoyl, n-C18:1) [cytosol] + 0.001961 Phosphatidylglycerol (dioctadec-11-enoyl, n-C18:1) [periplasm] + 0.180021 L-Phenylalanine [cytosol] + 0.000223 Protoheme [cytosol] + 0.214798 L-Proline [cytosol] + 0.03327 Putrescine [cytosol] + 0.000223 Pyridoxal 5'-phosphate [cytosol] + 0.000223 Ubiquinol-8 [cytosol] + 0.000223 Riboflavin [cytosol] + 0.209684 L-Serine [cytosol] + 0.000223 Siroheme [cytosol] + 0.004126 Sulfate [cytosol] + 0.006744 Spermidine [cytosol] + 9.8e-05 Succinyl-CoA [cytosol] + 0.000223 5,6,7,8-Tetrahydrofolate [cytosol] + 0.000223 Thiamine diphosphate [cytosol] + 0.246506 L-Threonine [cytosol] + 0.055234 L-Tryptophan [cytosol] + 0.133993 L-Tyrosine [cytosol] + 5.5e-05 Undecaprenyl diphosphate [cytosol] + 0.140101 UTP [cytosol] + 0.411184 L-Valine [cytosol] + 0.000324 Zinc [cytosol] => 53.95 ADP [cytosol] + 53.95 H+ [cytosol] + 53.9459 Phosphate [cytosol] + 0.749831 Diphosphate [cytosol]

8. Phosphonate hydrogenase (periplasm)
   H2O + Phosphonate => H2 + Phosphate  (periplasm)
   Genes: UMNK88_432

9. superoxide dismutase, EC 1.15.1.1
   2 H+ + 2 Superoxide anion => Hydrogen peroxide + O2  (periplasm)
   Genes: UMNK88_2106 Closed in the default model.

10. urocanate hydratase
   H2O + Urocanate => 4-Imidazolone-5-propanoate  (cytosol) Closed in the default model.

11. flavodoxin reductase NADPH, EC 1.19.1.1, 1.19.1.
   flavodoxin-oxidized + H+ + NADPH => flavodoxin-reduced + NADP+  (cytosol)
   Genes: (UMNK88_721 and UMNK88_4761) or (UMNK88_3588 and UMNK88_4761)

12. glutathione peroxidase
   2 Reduced glutathione + Hydrogen peroxide => Oxidized glutathione + 2 H2O  (cytosol)
   Genes: UMNK88_2173

13. Octadecenoyl coa cis trans isomerization
   Octadecenoyl-CoA (n-C18:1CoA) => trans-Octadec-2-enoyl-CoA  (cytosol)
   Genes: UMNK88_4674

14. Valine pyruvate aminotransferase
   3-Methyl-2-oxobutanoate + L-Alanine => Pyruvate + L-Valine  (cytosol)
   Genes: UMNK88_4357

15. E. coli biomass objective function (iJO1366) - core - with 53.95 GAM estimate
   0.000223 10-Formyltetrahydrofolate [cytosol] + 2.6e-05 [2Fe-2S] iron-sulfur cluster [cytosol] + 0.000223 2-Octaprenyl-6-hydroxyphenol [cytosol] + 0.00026 [4Fe-4S] iron-sulfur cluster [cytosol] + 0.513689 L-Alanine [cytosol] + 0.000223 S-Adenosyl-L-methionine [cytosol] + 0.295792 L-Arginine [cytosol] + 0.241055 L-Asparagine [cytosol] + 0.241055 L-Aspartate [cytosol] + 54.1248 ATP [cytosol] + 0.000122 bis-molybdopterin guanine dinucleotide [cytosol] + 2e-06 Biotin [cytosol] + 0.005205 Calcium [cytosol] + 0.005205 Chloride [cytosol] + 0.000576 CoA [cytosol] + 2.5e-05 Co2+ [cytosol] + 0.133508 CTP [cytosol] + 0.000709 Cu2+ [cytosol] + 0.09158 L-Cysteine [cytosol] + 0.026166 dATP [cytosol] + 0.027017 dCTP [cytosol] + 0.027017 dGTP [cytosol] + 0.026166 dTTP [cytosol] + 0.000223 FAD [cytosol] + 0.006715 Fe2+ [cytosol] + 0.007808 Fe3+ [cytosol] + 0.26316 L-Glutamine [cytosol] + 0.26316 L-Glutamate [cytosol] + 0.612638 Glycine [cytosol] + 0.215096 GTP [cytosol] + 48.6015 H2O [cytosol] + 0.094738 L-Histidine [cytosol] + 0.290529 L-Isoleucine [cytosol] + 0.195193 potassium [cytosol] + 0.019456 KDO(2)-lipid IV(A) [extracellular space] + 0.450531 L-Leucine [cytosol] + 0.343161 L-Lysine [cytosol] + 0.153686 L-Methionine [cytosol] + 0.008675 magnesium [cytosol] + 0.000223 5,10-Methylenetetrahydrofolate [cytosol] + 0.000691 Mn2+ [cytosol] + 7e-06 Molybdate [cytosol] + 0.013894 two disacharide linked murein units, pentapeptide crosslinked tetrapeptide (A2pm->D-ala) (middle of chain) [periplasm] + 0.001831 NAD+ [cytosol] + 0.000447 NADP+ [cytosol] + 0.013013 Ammonium [cytosol] + 0.000323 nickel [cytosol] + 0.017868 phosphatidylethanolamine (dihexadecanoyl, n-C16:0) [cytosol] + 0.045946 phosphatidylethanolamine (dihexadecanoyl, n-C16:0) [periplasm] + 0.054154 phosphatidylethanolamine (dihexadec-9enoyl, n-C16:1) [cytosol] + 0.02106 phosphatidylethanolamine (dihexadec-9enoyl, n-C16:1) [periplasm] + 0.185265 L-Phenylalanine [cytosol] + 0.000223 Protoheme [cytosol] + 0.221055 L-Proline [cytosol] + 0.000223 Pyridoxal 5'-phosphate [cytosol] + 0.000223 Riboflavin [cytosol] + 0.215792 L-Serine [cytosol] + 0.000223 Siroheme [cytosol] + 0.004338 Sulfate [cytosol] + 0.000223 5,6,7,8-Tetrahydrofolate [cytosol] + 0.000223 Thiamine diphosphate [cytosol] + 0.253687 L-Threonine [cytosol] + 0.056843 L-Tryptophan [cytosol] + 0.137896 L-Tyrosine [cytosol] + 5.5e-05 Undecaprenyl diphosphate [cytosol] + 0.144104 UTP [cytosol] + 0.423162 L-Valine [cytosol] + 0.000341 Zinc [cytosol] => 53.95 ADP [cytosol] + 53.95 H+ [cytosol] + 53.9457 Phosphate [cytosol] + 0.773903 Diphosphate [cytosol]

16. tetradecenoyl coa cis trans isomerization
   Tetradecenoyl-CoA (n-C14:1CoA) => trans-Tetradec-2-enoyl-CoA  (cytosol)
   Genes: UMNK88_4674

17. adenylate kinase
   ATP + dAMP <=> ADP + dADP  (cytosol)
   Genes: UMNK88_527

Genes: UMNK88_3586, UMNK88_5074, UMNK88_3235, UMNK88_4590, UMNK88_639, UMNK88_1331, UMNK88_4397, UMNK88_2114, UMNK88_942, UMNK88_4392, UMNK88_353, UMNK88_354, UMNK88_355, UMNK88_432, UMNK88_2106, UMNK88_721, UMNK88_4761, UMNK88_3588, UMNK88_2173, UMNK88_4674, UMNK88_4357, UMNK88_527